One subsystem of AGORA2 Escherichia coli KTE142, a genome-scale metabolic model of Escherichia coli KTE142, version 2.01: 3 reactions and 2 genes.

reaction | equation | compartment | EC | gene rule | PMID
6, 7-Dihydropteridine Reductase | 6,7-dihydrobiopterin + H+ + NADH => NAD+ + 5,6,7,8-tetrahydrobiopterin | cytosol | 1.5.1.34 | A1YU_RS22330 | -
GTP Cyclohydrolase I | GTP + H2O => 7,8-dihydroneopterin 3-triphosphate(4-) + Formate + H+ | cytosol | 3.5.4.16 | 1182722.3.1499_1.peg | -
NADPH:6, 7-Dihydropteridine Oxidoreductase Ec:1.5.1.34 | 6,7-dihydrobiopterin + H+ + NADPH => NADP+ + 5,6,7,8-tetrahydrobiopterin | cytosol | - | A1YU_RS22330 | -

Genes: A1YU_RS22330, 1182722.3.1499_1.peg

Subsystem: Tetrahydrobiopterin metabolism